Generated by homology with MetaCyc database (JunGeng/Microbiota-D3): pyrimidine deoxyribonucleosides salvage
Organism: Bacteroides ovatus
3 reactions and 2 genes.

1. 2'-deoxyuridine kinase;2''-deoxyuridine kinase;2'-deoxyuridinee kinase, EC 2.7.1.145, 2.7.1.21
   ATP + 2'-deoxyuridine -> ADP + dUMP + H+  (system)
   Genes: Bovatus_RS11385 [WP_004299175.1]

2. dTMP synthase;thymidylate synthase;5,10-methylenetetrahydrofolate:dUMP C-methyltransferase, EC 2.1.1.45
   dUMP + (-)CH2H4folate -> DIHYDROFOLATE-GLU-N + dTMP  (system)
   Genes: Bovatus_RS10115 [WP_004297955.1]

3. thymidine kinase, EC 2.7.1.145, 2.7.1.21
   ATP + thymidine -> ADP + H+ + dTMP  (system)
   Genes: Bovatus_RS11385 [WP_004299175.1]

Genes: Bovatus_RS11385, Bovatus_RS10115